Lactobacillus rhamnosus strain 319_LRHA (Tjmoutinho/Lactobacillus): Glycolysis / Gluconeogenesis
Organism: Lacticaseibacillus rhamnosus
23 reactions and 34 genes.
The model file names no subsystems; reactions are grouped by the subsystem or pathway that their identifiers have in BiGG, VMH, KEGG or MetaCyc, so a group may be only a fragment of its pathway.

reaction | equation | compartment | EC | gene rule | PMID
ATP:oxaloacetate carboxy-lyase (transphosphorylating;phosphoenolpyruvate-forming) | ATP + Oxaloacetate -> ADP + CO2 + Phosphoenolpyruvate | cytosol | 4.1.1.49 | 47715__SBML_DOTiSBML_DOT__peg_._1197 | -
ITP:oxaloacetate carboxy-lyase (adding ITP; phosphoenolpyruvate-forming) | Oxaloacetate + ITP <-> CO2 + Phosphoenolpyruvate + IDP | cytosol | 4.1.1.32 | 47715__SBML_DOTiSBML_DOT__peg_._1479 | -
ATP:pyruvate 2-O-phosphotransferase | ATP + Pyruvate <-> ADP + Phosphoenolpyruvate + H+ | cytosol | 2.7.1.40 | 47715__SBML_DOTiSBML_DOT__peg_._2281 | -
2-phospho-D-glycerate hydro-lyase (phosphoenolpyruvate-forming) | 2-Phospho-D-glycerate <-> H2O + Phosphoenolpyruvate | cytosol | 4.2.1.11 | 47715__SBML_DOTiSBML_DOT__peg_._2089 | -
Salicin 6-phosphate glucohydrolase | H2O + Salicin-6P -> beta-D-Glucose 6-phosphate + Saligenin | cytosol | 3.2.1.86 | (47715__SBML_DOTiSBML_DOT__peg_._136 or 47715__SBML_DOTiSBML_DOT__peg_._2023 or 47715__SBML_DOTiSBML_DOT__peg_._417 or 47715__SBML_DOTiSBML_DOT__peg_._592 or 47715__SBML_DOTiSBML_DOT__peg_._822) or (47715__SBML_DOTiSBML_DOT__peg_._136 or 47715__SBML_DOTiSBML_DOT__peg_._2023 or 47715__SBML_DOTiSBML_DOT__peg_._417 or 47715__SBML_DOTiSBML_DOT__peg_._592 or 47715__SBML_DOTiSBML_DOT__peg_._822) | -
beta-D-Glucose 6-phosphate ketol-isomerase | beta-D-Glucose 6-phosphate <-> D-fructose-6-phosphate | cytosol | 5.3.1.9 | 47715__SBML_DOTiSBML_DOT__peg_._1837 or 47715__SBML_DOTiSBML_DOT__peg_._1902 | -
ATP:beta-D-glucose 6-phosphotransferase | ATP + beta-D-Glucose <-> ADP + H+ + beta-D-Glucose 6-phosphate | cytosol | 2.7.1.1, 2.7.1.2 | 47715__SBML_DOTiSBML_DOT__peg_._1510 | -
alpha-D-Glucose 6-phosphate ketol-isomerase | D-glucose-6-phosphate <-> beta-D-Glucose 6-phosphate | cytosol | 5.1.3.15, 5.3.1.9 | 47715__SBML_DOTiSBML_DOT__peg_._1837 or 47715__SBML_DOTiSBML_DOT__peg_._1902 | -
D-Glyceraldehyde-3-phosphate:NAD+ oxidoreductase(phosphorylating) | NAD + Phosphate + Glyceraldehyde3-phosphate <-> NADH + H+ + 1,3-Bisphospho-D-glycerate | cytosol | 1.2.1.12, 1.2.1.59 | 47715__SBML_DOTiSBML_DOT__peg_._2086 | -
ATP:3-phospho-D-glycerate 1-phosphotransferase | ATP + 3-Phosphoglycerate <-> ADP + 1,3-Bisphospho-D-glycerate | cytosol | 2.7.2.3 | 47715__SBML_DOTiSBML_DOT__peg_._2087 | -
3-phospho-D-glycerate 1,2-phosphomutase | H+ + 1,3-Bisphospho-D-glycerate <-> DPG | cytosol | 5.4.2.1, 5.4.2.4 | 47715__SBML_DOTiSBML_DOT__peg_._1916 | -
GTP:oxaloacetate carboxy-lyase (adding GTP;phosphoenolpyruvate-forming) | Oxaloacetate + GTP -> CO2 + GDP + Phosphoenolpyruvate | cytosol | 4.1.1.32 | 47715__SBML_DOTiSBML_DOT__peg_._1479 | -
(S)-Lactate:NAD+ oxidoreductase | NAD + L-Lactate <-> NADH + Pyruvate + H+ | cytosol | 1.1.1.27 | (47715__SBML_DOTiSBML_DOT__peg_._1650 or 47715__SBML_DOTiSBML_DOT__peg_._2079 or 47715__SBML_DOTiSBML_DOT__peg_._905 or 47715__SBML_DOTiSBML_DOT__peg_._976) or (47715__SBML_DOTiSBML_DOT__peg_._1650 or 47715__SBML_DOTiSBML_DOT__peg_._2079 or 47715__SBML_DOTiSBML_DOT__peg_._905 or 47715__SBML_DOTiSBML_DOT__peg_._976) | -
pyruvate:thiamin diphosphate acetaldehydetransferase (decarboxylating) | Pyruvate + TPP + H+ -> CO2 + 2-Hydroxyethyl-ThPP | cytosol | 1.2.4.1, 2.2.1.6, 4.1.1.1 | 47715__SBML_DOTiSBML_DOT__peg_._91 or (47715__SBML_DOTiSBML_DOT__peg_._1653 and 47715__SBML_DOTiSBML_DOT__peg_._1654) | -
2-(alpha-Hydroxyethyl)thiamine diphosphate:lipoamide | Lipoamide + 2-Hydroxyethyl-ThPP <-> TPP + S-Acetyldihydrolipoamide | cytosol | 1.2.4.1 | 47715__SBML_DOTiSBML_DOT__peg_._1653 and 47715__SBML_DOTiSBML_DOT__peg_._1654 | -
acetyl-CoA:enzyme N6-(dihydrolipoyl)lysine S-acetyltransferase | Acetyl-CoA + Dihydrolipoamide <-> CoA + S-Acetyldihydrolipoamide | cytosol | 2.3.1.12 | 47715__SBML_DOTiSBML_DOT__peg_._1652 | -
D-glyceraldehyde-3-phosphate aldose-ketose-isomerase | Glyceraldehyde3-phosphate <-> Glycerone-phosphate | cytosol | 5.3.1.1 | 47715__SBML_DOTiSBML_DOT__peg_._490 or 47715__SBML_DOTiSBML_DOT__peg_._2088 | -
D-Glucose-1-phosphate:D-glucose-1-phosphate 6-phosphotransferase | 2 H+ + 2 Glucose-1-phosphate <-> D-Glucose + alpha-D-glucose-1,6-biphosphate | cytosol | 2.7.1.41 | 47715__SBML_DOTiSBML_DOT__peg_._689 or 47715__SBML_DOTiSBML_DOT__peg_._785 | -
D-glucose 1-epimerase | D-Glucose <-> beta-D-Glucose | cytosol | 5.1.3.3 | 47715__SBML_DOTiSBML_DOT__peg_._1228 or 47715__SBML_DOTiSBML_DOT__peg_._1326 | -
Arbutin 6-phosphate glucohydrolase | H2O + Arbutin-6P -> Quinol + beta-D-Glucose 6-phosphate | cytosol | 3.2.1.86 | (47715__SBML_DOTiSBML_DOT__peg_._136 or 47715__SBML_DOTiSBML_DOT__peg_._2023 or 47715__SBML_DOTiSBML_DOT__peg_._417 or 47715__SBML_DOTiSBML_DOT__peg_._592 or 47715__SBML_DOTiSBML_DOT__peg_._822) or (47715__SBML_DOTiSBML_DOT__peg_._136 or 47715__SBML_DOTiSBML_DOT__peg_._2023 or 47715__SBML_DOTiSBML_DOT__peg_._417 or 47715__SBML_DOTiSBML_DOT__peg_._592 or 47715__SBML_DOTiSBML_DOT__peg_._822) | -
2-Phospho-D-glycerate 2,3-phosphomutase | 2-Phospho-D-glycerate <-> 3-Phosphoglycerate | cytosol | 5.4.2.1, 5.4.2.11, 5.4.2.12 | 47715__SBML_DOTiSBML_DOT__peg_._1043 or 47715__SBML_DOTiSBML_DOT__peg_._2727 | -
Ethanol:NAD+ oxidoreductase | NAD + Ethanol <-> NADH + H+ + Acetaldehyde | cytosol | 1.1.1.1, 1.1.1.71 | (47715__SBML_DOTiSBML_DOT__peg_._74 or 47715__SBML_DOTiSBML_DOT__peg_._803) or (47715__SBML_DOTiSBML_DOT__peg_._74 or 47715__SBML_DOTiSBML_DOT__peg_._803) | -
alpha-D-Glucose 1-phosphate 1,6-phosphomutase | Glucose-1-phosphate <-> D-glucose-6-phosphate | cytosol | 5.4.2.2, 5.4.2.5 | 47715__SBML_DOTiSBML_DOT__peg_._2099 | -